tyrosinebiosynthesisI in an organism or community that the file does not name
Subsystem of PlantCoreMetabolism v1.3.0 (Toepfer-Lab/cobramod), a genome-scale metabolic model of an organism or community that the file does not name. It holds 3 reactions.

1. CHORISMATEMUT-RXN:Chorismate mutase (CHORISMATEMUT_RXN_p), EC 5.4.99.5
   Chorismate -> Prephenate  (plastid)

2. PREPHENATEDEHYDROG-RXN:Prephenate dehydrogenase (PREPHENATEDEHYDROG_RXN_p), EC 1.3.1.12
   Prephenate + NAD -> 0.18 P-HYDROXY-PHENYLPYRUVATE + NADH + CARBON-DIOXIDE + 0.82 P-HYDROXY-PHENYLPYRUVATE  (plastid)

3. TYROSINE-AMINOTRANSFERASE-RXN:Aromatic amino acid transferase (TYROSINE_AMINOTRANSFERASE_RXN_p), EC 2.6.1.57
   0.18 P-HYDROXY-PHENYLPYRUVATE + 0.82 P-HYDROXY-PHENYLPYRUVATE + L-Glutamate <-> 2-KETOGLUTARATE + L-Tyrosine  (plastid)